Atrazine degradation - Pseudomonas sp. Lz4W
KEGG pathway pslz00791
Organism: Pseudomonas sp. Lz4W (Prokaryotes > Bacteria > other Gammaproteobacteria > Pseudomonas)
Projected from a reference pathway through KEGG orthologs, so not all of it need apply to this organism.
Only part of this genome's gene assignments is listed here.
Class: Metabolism > Xenobiotics biodegradation and metabolism

Reactions:
Urea => CO2. Urea + H2O <=> CO2 + 2 Ammonia (R00131, EC 3.5.1.5). Catalysed by urease subunit gamma: B195_013510.
Urea => HCO3-. Urea + 2 H2O <=> HCO3- + 2 Ammonia (R13420, EC 3.5.1.5). Catalysed by urease subunit gamma: B195_013510.
